KBase model GCF_000299335.2: Glyoxylate and dicarboxylate metabolism
Organism: Isoalcanivorax pacificus W11-5
8 reactions and 13 genes.
The model file names no subsystems; reactions are grouped by the subsystem or pathway that their identifiers have in BiGG, VMH, KEGG or MetaCyc, so a group may be only a fragment of its pathway.

1. (R)-Glycerate:NAD+ oxidoreductase (rxn01280_c0), EC 1.1.1.60
   NAD + Glycerate ⇌ NADH + H+ + Tartronate semialdehyde  (cytosol)
   Genes: S7S_RS07995

2. (R)-Glycerate:NADP+ oxidoreductase (rxn01281_c0), EC 1.1.1.60
   NADP + Glycerate ⇌ NADPH + H+ + Tartronate semialdehyde  (cytosol)
   Genes: S7S_RS07995

3. isocitrate glyoxylate-lyase (succinate-forming) (rxn00336_c0), EC 4.1.3.1
   Isocitrate ⇌ Succinate + Glyoxalate  (cytosol)
   Genes: S7S_RS16925

4. aldehyde dehydrogenase (glyoxylate, NAD) (rxn05734_c0)
   H2O + NAD + Glyoxalate ⇌ NADH + 2 H+ + Oxalate  (cytosol)
   Genes: S7S_RS00555 and S7S_RS12220 and S7S_RS03465 and S7S_RS06160 and S7S_RS07250 and S7S_RS09450

5. hydrogen-peroxide:hydrogen-peroxide oxidoreductase (rxn00006_c0), EC 1.11.1.21, 1.11.1.6
   2 H2O2 → 2 H2O + O2  (cytosol)
   Genes: S7S_RS17420 and S7S_RS06575

6. 10-Formyltetrahydrofolate amidohydrolase (rxn00691_c0), EC 3.5.1.10
   H2O + 10-Formyltetrahydrofolate → Formate + H+ + Tetrahydrofolate  (cytosol)
   Genes: S7S_RS11010

7. L-Glutamate:ferredoxin oxidoreductase (transaminating) (rxn12822_c0), EC 1.4.7.1
   2 L-Glutamate + 2 Oxidizedferredoxin ⇌ 2-Oxoglutarate + L-Glutamine + 2 H+ + 2 Reducedferredoxin  (cytosol)
   Genes: S7S_RS09550

8. 2-Phosphoglycolate phosphohydrolase (rxn00980_c0), EC 3.1.3.18
   H2O + 2-Phosphoglycolate → Phosphate + Glycolate  (cytosol)
   Genes: S7S_RS11980